One subsystem of BiGGr 37762_6, a genome-scale metabolic model of Escherichia coli B (genome 37762.6): 9 reactions and 9 genes.
The model file names no subsystems; reactions are grouped by the subsystem or pathway that their identifiers have in BiGG, VMH, KEGG or MetaCyc, so a group may be only a fragment of its pathway.

reaction | equation | compartment | EC | gene rule | PMID
cytidine kinase (GTP) | cytidine + GTP(4-) -> cytidine 5'-monophosphate(2-) + GDP(3-) + hydron | cytosol | - | KJKPBCMM_02808 | -
deoxyuridine phosphorylase | 2'-deoxyuridine + hydrogenphosphate <-> 2-deoxy-alpha-D-ribose 1-phosphate(2-) + uracil | cytosol | - | KJKPBCMM_00667 or KJKPBCMM_00665 | -
purine-nucleoside phosphorylase (Deoxyadenosine) | 2'-deoxyadenosine + hydrogenphosphate <-> 2-deoxy-alpha-D-ribose 1-phosphate(2-) + adenine | cytosol | - | KJKPBCMM_00665 | -
uridine kinase (ATP:Uridine) | ATP(4-) + uridine -> ADP(3-) + hydron + uridine 5'-monophosphate(2-) | cytosol | - | KJKPBCMM_02808 | -
Nucleoside triphosphate pyrophosphorylase (gtp) | GTP(4-) + water -> guanosine 5'-monophosphate(2-) + hydron + diphosphate(3-) | cytosol | - | KJKPBCMM_00820 or KJKPBCMM_03467 | -
ADPribose diphosphatase | ADP-D-ribose(2-) + water -> adenosine 5'-monophosphate(2-) + 2 hydron + D-ribofuranose 5-phosphate(2-) | cytosol | - | KJKPBCMM_04077 or KJKPBCMM_03722 | -
Nucleoside triphosphate pyrophosphorylase (itp) | water + ITP(4-) -> hydron + IMP(2-) + diphosphate(3-) | cytosol | - | KJKPBCMM_03638 | -
Nucleoside triphosphate pyrophosphorylase (xtp) | water + XTP(4-) -> hydron + diphosphate(3-) + 5'-xanthylate(2-) | cytosol | - | KJKPBCMM_03638 | -
pyridoxamine kinase | ATP(4-) + pyridoxaminium(1+) -> ADP(3-) + hydron + pyridoxamine 5'-phosphate(1-) | cytosol | - | KJKPBCMM_03143 | -

Subsystem: Nucleotide Metabolism